One subsystem of Path2Models BMID000000142202, a genome-scale metabolic model of Chlamydia trachomatis serovar D (strain D-EC): 12 reactions and 21 genes.
The model assigns no subsystems; reactions are grouped by the KEGG pathway of their KEGG reaction, so a group may be only a fragment of its pathway. Arrows are two-way because the pipeline did not curate directions.

reaction | equation | compartment | EC | gene rule | PMID
CDP-diacylglycerol:L-serine 3-phosphatidyltransferase | H(+) + CMP + 3-sn-phosphatidyl-L-serine <=> a CDP-diacylglycerol + L-serine | intracellular | 2.7.8.8 | CTDEC_0826 or MetaCyc_GJU4_879_MONOMER | -
CTP:phosphatidate cytidyltransferase | H(+) + diphosphate(3-) + a CDP-diacylglycerol <=> H(+) + a 1,2-diacylglycerol-3-phosphate + CTP(3-) | intracellular | 2.7.7.41 | CTDEC_0451 or MetaCyc_GJU4_478_MONOMER | -
acyl-CoA:1-acyl-sn-glycerol-3-phosphate 2-O-acyltransferase | a 1,2-diacylglycerol-3-phosphate + CoA <=> 1-acyl-sn-glycerol 3-phosphate + acyl-CoA | intracellular | 2.3.1.51 | CTDEC_0453 or CTDEC_0775 or MetaCyc_GJU4_480_MONOMER or MetaCyc_GJU4_824_MONOMER | -
acyl-CoA:sn-glycerol-3-phosphate 1-O-acyltransferase | CoA + 1-acyl-sn-glycerol 3-phosphate <=> acyl-CoA + sn-glycerol 3-phosphate(2-) | intracellular | 2.3.1.15 | CTDEC_0807 or CTDEC_0811 or MetaCyc_GJU4_858_MONOMER | -
sn-Glycerol-3-phosphate:NAD+ 2-oxidoreductase | H(+) + NADH(2-) + glycerone phosphate <=> sn-glycerol 3-phosphate(2-) + NAD(+) | intracellular | 1.1.1.261, 1.1.1.8, 1.1.1.94 | CTDEC_0714 | -
sn-Glycerol-3-phosphate:NADP+ 2-oxidoreductase | H(+) + NADPH + glycerone phosphate <=> NADP(+) + sn-glycerol 3-phosphate(2-) | intracellular | 1.1.1.261, 1.1.1.94 | CTDEC_0714 or MetaCyc_GJU4_755_MONOMER | -
CDP-diacylglycerol:sn-glycerol-3-phosphate 3-phosphatidyltransferase | H(+) + CMP + 3-(3-sn-phosphatidyl)-sn-glycerol 1-phosphate <=> a CDP-diacylglycerol + sn-glycerol 3-phosphate(2-) | intracellular | 2.7.8.5 | CTDEC_0496 or CTDEC_0797 or MetaCyc_GJU4_526_MONOMER or MetaCyc_GJU4_847_MONOMER | -
Phosphatidylglycerophosphate phosphohydrolase | H2O + 3-(3-sn-phosphatidyl)-sn-glycerol 1-phosphate <=> sn-glycerol 3-phosphate(2-) + phosphate | intracellular | 3.1.3.27 | - | -
Phosphatidylcholine phosphatidohydrolase | H(+) + a 1,2-diacylglycerol-3-phosphate + choline <=> a 1,2-diacyl-sn-glycero-3-phosphocholine + H2O | intracellular | 3.1.4.4 | MetaCyc_GJU4_298_MONOMER | -
L-1-phosphatidylethanolamine:L-serine phosphatidyltransferase | ethanolamine + 3-sn-phosphatidyl-L-serine <=> sn-glycero-3-phosphoethanolamine zwitterion + L-serine | intracellular | 2.7.8.29 | CTDEC_0699 | -
Phsophatidyl-L-serine carboxy-lyase | H(+) + 3-sn-phosphatidyl-L-serine <=> CO(2) + sn-glycero-3-phosphoethanolamine zwitterion | intracellular | 4.1.1.65 | CTDEC_0699 or MetaCyc_GJU4_739_MONOMER | -
2-Acyl-sn-glycero-3-phosphoethanolamine O-acyltransferase | 2-acyl-sn-glycero-3-phosphoethanolamine + acyl-[acyl-carrier protein] <=> sn-glycero-3-phosphoethanolamine zwitterion + holo-[acyl-carrier protein] | intracellular | 2.3.1.40 | MetaCyc_GJU4_825_MONOMER | -

Genes: CTDEC_0826, MetaCyc_GJU4_879_MONOMER, CTDEC_0453, CTDEC_0775, MetaCyc_GJU4_480_MONOMER, MetaCyc_GJU4_824_MONOMER, CTDEC_0807, CTDEC_0811, MetaCyc_GJU4_858_MONOMER, CTDEC_0714, MetaCyc_GJU4_755_MONOMER, CTDEC_0451, MetaCyc_GJU4_478_MONOMER, CTDEC_0699, MetaCyc_GJU4_739_MONOMER, CTDEC_0496, CTDEC_0797, MetaCyc_GJU4_526_MONOMER, MetaCyc_GJU4_847_MONOMER, MetaCyc_GJU4_298_MONOMER, MetaCyc_GJU4_825_MONOMER

Subsystem: Glycerophospholipid metabolism